Stickland Reaction in an organism or community that the file does not name
Subsystem of 1101 (emmaatlls/git_repository_emma), a genome-scale metabolic model of an organism or community that the file does not name. It holds 3 reactions and 3 genes.
The model file names no subsystems; reactions are grouped by the subsystem or pathway that their identifiers have in BiGG, VMH, KEGG or MetaCyc, so a group may be only a fragment of its pathway.

1. Branched-chain-amino-acid transaminase
   (S)-3-Methyl-2-oxopentanoate + L-Glutamate ⇌ 2-Oxoglutarate + L-Isoleucine  (cytosol)
   Genes: HAOEBK_04700

2. D-alanine transaminase, EC 2.6.1.21
   2-Oxoglutarate + D-Alanine ⇌ D-Glutamate + Pyruvate  (cytosol)
   Genes: HAOEBK_02318 or HAOEBK_03964
   Rhea 15869, 15870; KEGG R01148; MetaNetX MNXR95696

3. OIVD2E
   (S)-3-Methyl-2-oxopentanoate + CoA + 4 H+ + NAD+ → CO2 + 2-methylbutanoyl-CoA + NADH  (cytosol)